Pathway: Glycerophospholipid metabolism - Prochlorococcus marinus NATL1A
KEGG pathway pme00564
Organism: Prochlorococcus marinus NATL1A (Prokaryotes > Bacteria > Cyanobacteriota > Prochlorococcus)
Derived from the reference map by orthology, which does not show that the pathway is active here.
Class: Metabolism > Lipid metabolism

Reactions
  Phosphatidate => CDP-diacylglycerol. CTP + Phosphatidate <=> Diphosphate + CDP-diacylglycerol (R01799, EC 2.7.7.41). Catalysed by phosphatidate cytidylyltransferase: cdsA (NATL1_14961).
  1,2-Diacyl-sn-glycerol => Phosphatidate. ATP + 1,2-Diacyl-sn-glycerol <=> ADP + Phosphatidate (R02240, EC 2.7.1.107). Catalysed by diacylglycerol kinase (ATP): dgkA (NATL1_02591).
  1-Acyl-sn-glycerol 3-phosphate => Phosphatidate. Phosphatidate + CoA <=> 1-Acyl-sn-glycerol 3-phosphate + Acyl-CoA (R02241, EC 2.3.1.51). Catalysed by 1-acyl-sn-glycerol-3-phosphate acyltransferase: NATL1_02101.
  sn-Glycerol 3-phosphate => 1-Acyl-sn-glycerol 3-phosphate. Acyl phosphate + sn-Glycerol 3-phosphate <=> 1-Acyl-sn-glycerol 3-phosphate + Orthophosphate (R12241, EC 2.3.1.275). Catalysed by acyl phosphate:glycerol-3-phosphate acyltransferase: NATL1_17541.
  CDP-diacylglycerol => Phosphatidylglycerophosphate. CDP-diacylglycerol + sn-Glycerol 3-phosphate <=> CMP + Phosphatidylglycerophosphate (R01801, EC 2.7.8.5). Catalysed by CDP-diacylglycerol---glycerol-3-phosphate 3-phosphatidyltransferase: pgsA (NATL1_08381).
